# Cardiolipin Biosynthesis CL(12:0/16:1(9Z)/18:1(11Z)/20:0) (SMP0006662, PW007460)

Organism: Saccharomyces cerevisiae
Category: Metabolic

## Description
The biosynthesis of cardiolipin (CL) begins in the endoplasmic reticulum. Glycerone phosphate interacts with an NADPH resulting in the release of NADP and glycerol 3-phosphate. Glycerol 3-phosphate reacts with glycerol-3-phosphate O-acyltransferase resulting in the release of 1-acyl-sn-glycerol 3-phosphate (lysophosphatidic acid or LysoPA). The resulting compound reacts with an acyl-CoA via lysophosphatidate acyltransferase, resulting in the release of a phosphatidic acid (PA or 1,2-diacyl-sn-glycerol 3-phosphate). Phosphatidic acid is transported to the mitochondrial outer membrane. Once in, it gets transported into the mitochondrial inner membrane. The phosphatidic acid reacts with cytidine triphosphate through a phosphatidate cytidyltransferase resulting in the release of a CDP-diacylglycerol (CDP-DG). The resulting compound reacts with a glycerol 3-phosphate through a CDP-diacylglycerol-glycerol-3-phosphate 3-phosphatidyltransferase resulting in the release of cytidine monophosphate and phosphatidylglycerophosphate (PGP). PGP reacts with phosphatidylglycerophosphatase GEP4 resulting in the release of phosphatidylglycerol (PG). PG reacts with a CDP-DG through a cardiolipin synthase resulting in the release of CL and cytidine monophosphate. Cardiolipin remodelling begins with the removal of an acyl chain to form 1-monolysocardiolipin (1-MLCL) via the lipase Cld1p. This is followed by the enzyme Taz1p transferring an acyl chain from a phospholipid (e.g. phosphatidylcholine) to reform cardiolipin.

## Reactions
1. Hydrogen Ion + Glycerone phosphate + NADPH => NADP + Glycerol 3-phosphate
2. (2E)-Hexadecenoyl-CoA + Glycerol 3-phosphate => Coenzyme A + 1-palmitoylglycerol 3-phosphate; catalyst: Glycerol-3-phosphate O-acyltransferase (GPT2, SCT1)
3. Palmityl-CoA + 1-palmitoylglycerol 3-phosphate => Coenzyme A + PA(12:0/16:1(9Z)); catalyst: oleoyl-CoA: lysophosphatidate acyltransferase (LOA1, ALE1, TGL4, SLC1, TGL5)
4. Transport: PA(12:0/16:1(9Z)) [Endoplasmic Reticulum] => PA(12:0/16:1(9Z)) [Mitochondrial Outer Membrane]; transporter: ERMES COMPLEX (MMM1, MDM12, MDM10, MDM34)
5. Transport: PA(12:0/16:1(9Z)) [Mitochondrial Outer Membrane] => PA(12:0/16:1(9Z)) [Inner Membrane]; transporter: Ups1/Mdm35p heterodimer (UPS1, MDM35)
6. PA(12:0/16:1(9Z)) + Cytidine triphosphate + Hydrogen Ion => CDP-DG(12:0/16:1(9Z)) + Pyrophosphate; catalyst: Phosphatidate cytidylyltransferase (CDS1, TAM41); EC 2.7.7.41
7. CDP-DG(12:0/16:1(9Z)) + Glycerol 3-phosphate => Cytidine monophosphate + PGP(16:0/16:0) + Hydrogen Ion; catalyst: CDP-diacylglycerol--glycerol-3-phosphate 3-phosphatidyltransferase (PGS1); EC 2.7.8.5
8. Water + PGP(16:0/16:0) => PG(16:0/16:0) + Phosphate; catalyst: Phosphatidylglycerophosphatase GEP4, mitochondrial (GEP4); EC 3.1.3.27
9. PG(16:0/16:0) + CDP-DG(18:1(11Z)/20:0) => Cytidine monophosphate + Hydrogen Ion + CL(12:0/16:1(9Z)/18:1(11Z)/20:0); catalyst: Cardiolipin synthase (CMP-forming) (CRD1); EC 2.7.8.41
10. CL(12:0/16:1(9Z)/18:1(11Z)/20:0) => CL(12:0/16:1(9Z)/18:1(11Z)/20:0) (the change is not specified)
11. CL(12:0/16:1(9Z)/18:1(11Z)/20:0) => 1-MLCL(0:0/16:0/16:0/16:0); catalyst: lipase Cldp1 (CENPK1137D_3078)
12. 1-MLCL(0:0/16:0/16:0/16:0) => 2-MLCL(16:0/16:0/16:0/0:0)
13. 2-MLCL(16:0/16:0/16:0/0:0) => 2-MLCL(16:0/16:0/16:0/0:0) (the change is not specified)
14. 2-MLCL(16:0/16:0/16:0/0:0) => CL(12:0/16:1(9Z)/18:1(11Z)/20:0); catalyst: transacylase Taz1p (CENPK1137D_1833)

## Proteins
Glycerol-3-phosphate O-acyltransferase 2 (GPT2, P36148); Glycerol-3-phosphate O-acyltransferase 1 (SCT1, P32784); acyl-CoA:lyso-phospholipid acyltransferase (ALE1, Q08548); Probable 1-acyl-sn-glycerol-3-phosphate acyltransferase (SLC1, P33333); Lipase 4 (TGL4, P36165); Lysophosphatidic acid:oleoyl-CoA acyltransferase 1 (LOA1, Q06508); Lipase 5 (TGL5, Q12043); CDP-diacylglycerol--glycerol-3-phosphate 3-phosphatidyltransferase (PGS1, P25578); Phosphatidate cytidylyltransferase, mitochondrial (TAM41, P53230); Phosphatidylglycerophosphatase GEP4, mitochondrial (GEP4, P38812); Protein UPS1, mitochondrial (UPS1, Q05776); Mitochondrial distribution and morphology protein 34 (MDM34, P53083); Phosphatidate cytidylyltransferase (CDS1, P38221); Mitochondrial distribution and morphology protein 35 (MDM35, O60200); Maintenance of mitochondrial morphology protein 1 (MMM1, P41800); Mitochondrial distribution and morphology protein 10 (MDM10, P18409); Mitochondrial distribution and morphology protein 12 (MDM12, Q92328); Cardiolipin synthase (CMP-forming) (CRD1, Q07560); lipase Cldp1 (CENPK1137D_3078, N1P9W4); transacylase Taz1p (CENPK1137D_1833, N1NWI7)

## Metabolites
(2E)-Hexadecenoyl-CoA; 1-MLCL(0:0/16:0/16:0/16:0); 1-palmitoylglycerol 3-phosphate; 2-MLCL(16:0/16:0/16:0/0:0); CDP-DG(12:0/16:1(9Z)); CDP-DG(18:1(11Z)/20:0); CL(12:0/16:1(9Z)/18:1(11Z)/20:0); Coenzyme A; Cytidine monophosphate; Cytidine triphosphate; Glycerol 3-phosphate; Glycerone phosphate; Hydrogen Ion; NADP; NADPH; PA(12:0/16:1(9Z)); PG(16:0/16:0); PGP(16:0/16:0); Palmityl-CoA; Phosphate; Pyrophosphate; Water